acrylate degradation II in an organism or community that the file does not name
Subsystem of agita_genomic (mishakula-group/Dechloromonas_agitata_GSM), a genome-scale metabolic model of an organism or community that the file does not name. It holds 5 reactions and 7 genes.

1. Propanoate:CoA ligase (AMP-forming), EC 6.2.1.17
   ATP-c0 + CoA-c0 + Propionate → PPi-c0 + H+-c0 + AMP-c0 + Propionyl-CoA-c0  (cytosol)
   Genes: NZ_KI912532_1_2342188_2344128 or NZ_KI912532_1_2902659_2904281 or NZ_KI912532_1_3363328_3361451

2. ATP:propanoate adenylyltransferase, EC 6.2.1.17
   ATP-c0 + Propionate → PPi-c0 + Propionyladenylate  (cytosol)
   Genes: NZ_KI912532_1_2342188_2344128 or NZ_KI912532_1_2902659_2904281 or NZ_KI912532_1_3363328_3361451

3. Propionyladenylate:CoA propionyltransferase, EC 6.2.1.17
   CoA-c0 + Propionyladenylate → H+-c0 + AMP-c0 + Propionyl-CoA-c0  (cytosol)
   Genes: NZ_KI912532_1_2342188_2344128 or NZ_KI912532_1_2902659_2904281 or NZ_KI912532_1_3363328_3361451

4. 3-Hydroxypropionyl-CoA hydro-lyase, EC 4.2.1.17
   3-Hydroxypropanoyl-CoA-c0 ⇌ H2O-c0 + Acrylyl-CoA-c0  (cytosol)
   Genes: NZ_KI912532_1_2270378_2272243

5. propanoyl-CoA:NADP+ 2-oxidoreductase, EC 1.3.1.84
   NADPH-c0 + Acrylyl-CoA-c0 → NADP-c0 + Propionyl-CoA-c0  (cytosol)
   Genes: NZ_KI912532_1_1034650_1033676 or NZ_KI912532_1_3365485_3364511 or NZ_KI912532_1_489701_488727

Genes: NZ_KI912532_1_1034650_1033676, NZ_KI912532_1_3365485_3364511, NZ_KI912532_1_489701_488727, NZ_KI912532_1_2342188_2344128, NZ_KI912532_1_2902659_2904281, NZ_KI912532_1_3363328_3361451, NZ_KI912532_1_2270378_2272243